AGORA2 Serratia marcescens LCT SM213: Glycerophospholipid metabolism (part 1 of 2)
Organism: Serratia marcescens LCT SM213
190 reactions and 34 genes.

1. 14-methyl-hexa-decanoyl-ACP[acyl-carrier-protein] transferase (AIHPDCOATA), EC 2.3.1.180
   14-methyl-hexa-decanoyl-ACP + CoA ⇌ acyl carrier protein + fa12coa,Anteiso-C17:0 CoA Anteisoheptadecanoyl-CoA  (cytosol)
   Genes: UUS_RS0109030 or UUS_RS24325

2. 2-methylbutanoyl-CoA[acyl-carrier-protein] transferase (2MBCOATA), EC 2.3.1.180
   2-methylbutanoyl-CoA(4-) + acyl carrier protein ⇌ 2-methylbutanoyl-ACP,2-methylbutyryl-ACP + CoA  (cytosol)
   Genes: UUS_RS24325 or UUS_RS0109030

3. 12-methyl-tetra-decanoyl-ACP[acyl-carrier-protein] transferase (AIPDCOATA), EC 2.3.1.180
   12-methyl-tetra-decanoyl-ACP + CoA ⇌ acyl carrier protein + fa4coa,Anteiso-C15:0 CoA Anteisopentadecanoyl-CoA  (cytosol)
   Genes: UUS_RS0109030 or UUS_RS24325

4. 2-methylpropionyl-CoA[acyl-carrier-protein] transferase (IBCOATA), EC 2.3.1.180
   acyl carrier protein + isobutyryl-CoA(4-) ⇌ 2-methylpropionyl-ACP,isobutyryl-ACP + CoA  (cytosol)
   Genes: UUS_RS0109030 or UUS_RS24325

5. 14-methyl-pentadecanoyl-ACP[acyl-carrier-protein] transferase (IHDCOATA), EC 2.3.1.180
   14-methyl-pentadecanoyl-ACP + CoA ⇌ acyl carrier protein + fa6coa,Iso-C16:0 CoA Isohexadecanoyl-CoA  (cytosol)
   Genes: UUS_RS24325 or UUS_RS0109030

6. 15-methyl-hexa-decanoyl-ACP[acyl-carrier-protein] transferase (IHPDCOATA), EC 2.3.1.180
   15-methyl-hexa-decanoyl-ACP + CoA ⇌ acyl carrier protein + fa11coa, Iso-C17:0 CoA Isoheptadecanoyl-CoA  (cytosol)
   Genes: UUS_RS24325 or UUS_RS0109030

7. 13-methyl-tetra-decanoyl-ACP[acyl-carrier-protein] transferase (IPDCOATA), EC 2.3.1.180
   13-methyl-tetra-decanoyl-ACP + CoA ⇌ acyl carrier protein + fa3coa,Iso-C15:0 CoA Isopentadecanoyl-CoA  (cytosol)
   Genes: UUS_RS0109030 or UUS_RS24325

8. 12-methyl-tridecanoyl-ACP[acyl-carrier-protein] transferase (ITDCOATA), EC 2.3.1.180
   12-methyl-tridecanoyl-ACP + CoA ⇌ acyl carrier protein + fa1coa,Iso-C14:0 CoA Isotetradecanoyl-CoA  (cytosol)
   Genes: UUS_RS0109030 or UUS_RS24325

9. 3-methylbutanoyl-CoA[acyl-carrier-protein] transferase (IVCOATA), EC 2.3.1.180
   acyl carrier protein + Isovaleryl-CoA ⇌ 3-methylbutanoyl-ACP,isovaleryl-ACP + CoA  (cytosol)
   Genes: UUS_RS24325 or UUS_RS0109030

10. hexadecanoyl-ACP[acyl-carrier-protein] transferase (PMTCOATA), EC 2.3.1.180
   CoA + Palmitoyl-ACP (n-C16:0ACP) ⇌ acyl carrier protein + Palmitoyl-CoA (n-C16:0CoA)  (cytosol)
   Genes: UUS_RS24325 or UUS_RS0109030

11. stearyl-ACP[acyl-carrier-protein] transferase (STCOATA), EC 2.3.1.180
   CoA + Octadecanoyl-ACP (n-C18:0ACP) ⇌ acyl carrier protein + Stearoyl-CoA (n-C18:0CoA)  (cytosol)
   Genes: UUS_RS24325 or UUS_RS0109030

12. tetradecanoyl-ACP[acyl-carrier-protein] transferase (TDCOATA), EC 2.3.1.180
   CoA + Myristoyl-ACP (n-C14:0ACP) ⇌ acyl carrier protein + Tetradecanoyl-CoA (n-C14:0CoA)  (cytosol)
   Genes: UUS_RS0109030 or UUS_RS24325

13. myristoyl-1-acylglycerol-3-phosphate O-acyltransferase (ACOAAGPAT140), EC 2.3.1.51
   1-tetradecanoyl-sn-glycerol 3-phosphate + Tetradecanoyl-CoA (n-C14:0CoA) → CoA + 1,2-ditetradecanoyl-sn-glycerol 3-phosphate  (cytosol)
   Genes: UUS_RS0121395

14. CDP-diacylglycerol synthetase (n-C14:0) (DASYN140), EC 2.7.7.41
   CTP + H+ + 1,2-ditetradecanoyl-sn-glycerol 3-phosphate → CDP-1,2-ditetradecanoylglycerol + Diphosphate  (cytosol)
   Genes: UUS_RS0119840

15. CDP-Diacylglycerol pyrophostatase (n-C14:0) (CDAPPA140), EC 3.6.1.26
   CDP-1,2-ditetradecanoylglycerol + H2O → CMP + 2 H+ + 1,2-ditetradecanoyl-sn-glycerol 3-phosphate  (cytosol)
   Genes: UUS_RS0111600 or UUS_RS0123705 or UUS_RS0122085

16. Phosphatidylglycerol synthase (n-C14:0) (PGSA140), EC 2.7.8.5
   CDP-1,2-ditetradecanoylglycerol + Glycerol 3-phosphate → CMP + H+ + Phosphatidylglycerophosphate (ditetradecanoyl, n-C14:0)  (cytosol)
   Genes: UUS_RS0109330

17. phosphatidylglycerol phosphate phosphatase (n-C14:0) (PGPP140), EC 3.1.3.27
   H2O + Phosphatidylglycerophosphate (ditetradecanoyl, n-C14:0) → Phosphatidylglycerol (ditetradecanoyl, n-C14:0) + phosphate  (cytosol)
   Genes: UUS_RS0113245 or UUS_RS0105215

18. myristoyl-cardiolipin synthase (CLPNS140), EC 2.7.8.-
   2 Phosphatidylglycerol (ditetradecanoyl, n-C14:0) ⇌ cardiolipin (tetratetradecanoyl, n-C14:0) + Glycerol  (cytosol)
   Genes: UUS_RS0104995 or UUS_RS0106295

19. palmitoyl-cardiolipin synthase (CLPNS160), EC 2.7.8.-
   2 Phosphatidylglycerol (dihexadecanoyl, n-C16:0) ⇌ cardiolipin (tetrahexadecanoyl, n-C16:0) + Glycerol  (cytosol)
   Genes: UUS_RS0106295 or UUS_RS0104995

20. stearoyl-cardiolipin synthase (CLPNS180), EC 2.7.8.-
   2 Phosphatidylglycerol (dioctadecanoyl, n-C18:0) ⇌ cardiolipin (tetraoctadecanoyl, n-C18:0) + Glycerol  (cytosol)
   Genes: UUS_RS0106295 or UUS_RS0104995

21. anteisopentadecanoyl-cardiolipin synthase (CLPNSAI15), EC 2.7.8.-
   2 Phosphatidylglycerol (12-methyl-tetradecanoyl, anteiso-C15) ⇌ cardiolipin (12-methyl-tetradecanoyl, anteiso-C15) + Glycerol  (cytosol)
   Genes: UUS_RS0104995 or UUS_RS0106295

22. anteisoheptadecanoyl-cardiolipin synthase (CLPNSAI17), EC 2.7.8.-
   2 Phosphatidylglycerol (14-methyl-hexadecanoyl, anteiso-C17) ⇌ cardiolipin (14-methyl-hexadecanoyl, anteiso-C17) + Glycerol  (cytosol)
   Genes: UUS_RS0106295 or UUS_RS0104995

23. isotetradecanoyl-cardiolipin synthase (CLPNSI14), EC 2.7.8.-
   2 Phosphatidylglycerol (12-methyltridecanoyl, iso-C14) ⇌ cardiolipin (12-methyl-tridecanoyl, iso-C14) + Glycerol  (cytosol)
   Genes: UUS_RS0106295 or UUS_RS0104995

24. isopentadecanoyl-cardiolipin synthase (CLPNSI15), EC 2.7.8.-
   2 Phosphatidylglycerol (13-methyltetradecanoyl, iso-C15) ⇌ cardiolipin (13-methyl-tetradecanoyl, iso-C15) + Glycerol  (cytosol)
   Genes: UUS_RS0104995 or UUS_RS0106295

25. isohexadecanoyl-cardiolipin synthase (CLPNSI16), EC 2.7.8.-
   2 Phosphatidylglycerol (14-methylpentadecanoyl, iso-C16) ⇌ cardiolipin (14-methyl-pentadecanoyl, iso-C16) + Glycerol  (cytosol)
   Genes: UUS_RS0104995 or UUS_RS0106295

26. isoheptadecanoyl-cardiolipin synthase (CLPNSI17), EC 2.7.8.-
   2 Phosphatidylglycerol (15-methyl-hexadecanoyl, iso-C17) ⇌ cardiolipin (15-methyl-hexadecanoyl, iso-C17) + Glycerol  (cytosol)
   Genes: UUS_RS0106295 or UUS_RS0104995

27. Glycerol dehydrogenase (GLYCDx), EC 1.1.1.6
   Glycerol + NAD+ → glycerone + H+ + NADH  (cytosol)
   Genes: UUS_RS0121475

28. dihydroxyacetone kinase (DHAK), EC 2.7.1.29
   ATP + glycerone → ADP + Dihydroxyacetone phosphate + H+  (cytosol)
   Genes: UUS_RS0100555 or UUS_RS0100550

29. Alkaline Phosphatase (ALKP), EC 3.1.3.1
   Dihydroxyacetone phosphate + H2O → glycerone + phosphate  (cytosol)
   Genes: UUS_RS0121495 or UUS_RS0110795

30. Glycerol-3-Phosphate Dehydrogenase (NAD) (G3PD1), EC 1.1.1.94
   Glycerol 3-phosphate + NAD+ ⇌ Dihydroxyacetone phosphate + H+ + NADH  (cytosol)
   Genes: UUS_RS0118605

31. Glycerol Kinase (GLYK), EC 2.7.1.30
   ATP + Glycerol → ADP + Glycerol 3-phosphate + H+  (cytosol)
   Genes: UUS_RS0118695

32. glycerol-3-phosphate acyltransferase (C12:0) (G3PAT120), EC 2.3.1.15
   Dodecanoyl-ACP (n-C12:0ACP) + Glycerol 3-phosphate → 1-acyl-sn-glycerol 3-phosphate(2-) + acyl carrier protein  (cytosol)
   Genes: UUS_RS0122415 or (UUS_RS0121545 and UUS_RS0109040)

33. 1-tetradecanoyl-sn-glycerol 3-phosphate O-acyltransferase (n-C12:0) (AGPAT120), EC 2.3.1.51
   1-acyl-sn-glycerol 3-phosphate(2-) + Dodecanoyl-ACP (n-C12:0ACP) → acyl carrier protein + 1,2-didodecanoyl-sn-glycerol 3-phosphate  (cytosol)
   Genes: UUS_RS0121395

34. CDP-diacylglycerol synthetase (n-C12:0) (DASYN120), EC 2.7.7.41
   CTP + H+ + 1,2-didodecanoyl-sn-glycerol 3-phosphate → CDP-1,2-didodecanoylglycerol + Diphosphate  (cytosol)
   Genes: UUS_RS0119840

35. CDP-Diacylglycerol pyrophostatase (n-C12:0) (CDAPPA120), EC 3.6.1.26
   CDP-1,2-didodecanoylglycerol + H2O → CMP + 2 H+ + 1,2-didodecanoyl-sn-glycerol 3-phosphate  (cytosol)
   Genes: UUS_RS0111600 or UUS_RS0123705 or UUS_RS0122085

36. Phosphatidylglycerol synthase (n-C12:0) (PGSA120), EC 2.7.8.5
   CDP-1,2-didodecanoylglycerol + Glycerol 3-phosphate → CMP + H+ + Phosphatidylglycerophosphate (didodecanoyl, n-C12:0)  (cytosol)
   Genes: UUS_RS0109330

37. phosphatidylglycerol phosphate phosphatase (n-C14:0) (PGPP120), EC 3.1.3.27
   H2O + Phosphatidylglycerophosphate (didodecanoyl, n-C12:0) → Phosphatidylglycerol (didodecanoyl, n-C12:0) + phosphate  (cytosol)
   Genes: UUS_RS0113245 or UUS_RS0105215

38. Phosphatidylserine syntase (n-C12:0) (PSSA120), EC 2.7.8.8
   CDP-1,2-didodecanoylglycerol + L-serine → CMP + H+ + phosphatidylserine (didodecanoyl, n-C12:0)  (cytosol)
   Genes: UUS_RS0119680

39. Phosphatidylserine decarboxylase (n-C12:0) (PSD120), EC 4.1.1.65
   H+ + phosphatidylserine (didodecanoyl, n-C12:0) → CO2 + phosphatidylethanolamine (didodecanoyl, n-C12:0)  (cytosol)
   Genes: UUS_RS0116420

40. Lysophospholipase L1 (2-acylglycerophosphotidate, n-C12:0) (LPLIPAL1A120), EC 3.1.1.5
   1-acyl-sn-glycerol 3-phosphate(2-) + H2O → laurate + Glycerol 3-phosphate + H+  (cytosol)
   Genes: UUS_RS0111725 or UUS_RS0117210

41. glycerol-3-phosphate acyltransferase (C14:0) (G3PAT140), EC 2.3.1.15
   Glycerol 3-phosphate + Myristoyl-ACP (n-C14:0ACP) → 1-tetradecanoyl-sn-glycerol 3-phosphate + acyl carrier protein  (cytosol)
   Genes: UUS_RS0122415 or (UUS_RS0121545 and UUS_RS0109040)

42. 1-tetradecanoyl-sn-glycerol 3-phosphate O-acyltransferase (n-C14:0) (AGPAT140), EC 2.3.1.51
   1-tetradecanoyl-sn-glycerol 3-phosphate + Myristoyl-ACP (n-C14:0ACP) → acyl carrier protein + 1,2-ditetradecanoyl-sn-glycerol 3-phosphate  (cytosol)
   Genes: UUS_RS0121395

43. Lysophospholipase L1 (2-acylglycerophosphotidate, n-C14:0) (LPLIPAL1A140), EC 3.1.1.5
   1-tetradecanoyl-sn-glycerol 3-phosphate + H2O → Glycerol 3-phosphate + H+ + tetradecanoate (n-C14:0)  (cytosol)
   Genes: UUS_RS0111725 or UUS_RS0117210

44. glycerol-3-phosphate acyltransferase (C14:1) (G3PAT141), EC 2.3.1.15
   Glycerol 3-phosphate + cis-tetradec-7-enoyl-[acyl-carrier protein] (n-C14:1) → 1-tetradec-7-enoyl-sn-glycerol 3-phosphate + acyl carrier protein  (cytosol)
   Genes: UUS_RS0122415 or (UUS_RS0109040 and UUS_RS0121545)

45. 1-tetradec-7-enoyl-sn-glycerol 3-phosphate O-acyltransferase (n-C14:1) (AGPAT141), EC 2.3.1.51
   1-tetradec-7-enoyl-sn-glycerol 3-phosphate + cis-tetradec-7-enoyl-[acyl-carrier protein] (n-C14:1) → acyl carrier protein + 1,2-ditetradec-7-enoyl-sn-glycerol 3-phosphate  (cytosol)
   Genes: UUS_RS0121395

46. CDP-diacylglycerol synthetase (n-C14:1) (DASYN141), EC 2.7.7.41
   CTP + H+ + 1,2-ditetradec-7-enoyl-sn-glycerol 3-phosphate → CDP-1,2-ditetradec-7-enoylglycerol + Diphosphate  (cytosol)
   Genes: UUS_RS0119840

47. CDP-Diacylglycerol pyrophostatase (n-C14:1) (CDAPPA141), EC 3.6.1.26
   CDP-1,2-ditetradec-7-enoylglycerol + H2O → CMP + 2 H+ + 1,2-ditetradec-7-enoyl-sn-glycerol 3-phosphate  (cytosol)
   Genes: UUS_RS0122085 or UUS_RS0123705 or UUS_RS0111600

48. Phosphatidylglycerol synthase (n-C14:1) (PGSA141), EC 2.7.8.5
   CDP-1,2-ditetradec-7-enoylglycerol + Glycerol 3-phosphate → CMP + H+ + Phosphatidylglycerophosphate (ditetradec-7-enoyl, n-C14:1)  (cytosol)
   Genes: UUS_RS0109330

49. phosphatidylglycerol phosphate phosphatase (n-C14:1) (PGPP141), EC 3.1.3.27
   H2O + Phosphatidylglycerophosphate (ditetradec-7-enoyl, n-C14:1) → Phosphatidylglycerol (ditetradec-7-enoyl, n-C14:1) + phosphate  (cytosol)
   Genes: UUS_RS0113245 or UUS_RS0105215

50. Phosphatidylserine syntase (n-C14:1) (PSSA141), EC 2.7.8.8
   CDP-1,2-ditetradec-7-enoylglycerol + L-serine → CMP + H+ + phosphatidylserine (ditetradec-7-enoyl, n-C14:1)  (cytosol)
   Genes: UUS_RS0119680

51. Phosphatidylserine decarboxylase (n-C14:1) (PSD141), EC 4.1.1.65
   H+ + phosphatidylserine (ditetradec-7-enoyl, n-C14:1) → CO2 + phosphatidylethanolamine (ditetradec-7-enoyl, n-C14:1)  (cytosol)
   Genes: UUS_RS0116420

52. Lysophospholipase L1 (2-acylglycerophosphotidate, n-C14:1) (LPLIPAL1A141), EC 3.1.1.5
   1-tetradec-7-enoyl-sn-glycerol 3-phosphate + H2O → Glycerol 3-phosphate + H+ + tetradecenoate (n-C14:1)  (cytosol)
   Genes: UUS_RS0111725 or UUS_RS0117210

53. glycerol-3-phosphate acyltransferase (C16:0) (G3PAT160), EC 2.3.1.15
   Glycerol 3-phosphate + Palmitoyl-ACP (n-C16:0ACP) → 1-hexadecanoyl-sn-glycerol 3-phosphate + acyl carrier protein  (cytosol)
   Genes: UUS_RS0122415 or (UUS_RS0109040 and UUS_RS0121545)

54. palmitoyl-1-acylglycerol-3-phosphate O-acyltransferase (ACOAAGPAT160), EC 2.3.1.51
   1-hexadecanoyl-sn-glycerol 3-phosphate + Palmitoyl-CoA (n-C16:0CoA) → CoA + 1,2-dihexadecanoyl-sn-glycerol 3-phosphate  (cytosol)
   Genes: UUS_RS0121395

55. CDP-diacylglycerol synthetase (n-C16:0) (DASYN160), EC 2.7.7.41
   CTP + H+ + 1,2-dihexadecanoyl-sn-glycerol 3-phosphate → CDP-1,2-dihexadecanoylglycerol + Diphosphate  (cytosol)
   Genes: UUS_RS0119840

56. CDP-Diacylglycerol pyrophostatase (n-C16:0) (CDAPPA160), EC 3.6.1.26
   CDP-1,2-dihexadecanoylglycerol + H2O → CMP + 2 H+ + 1,2-dihexadecanoyl-sn-glycerol 3-phosphate  (cytosol)
   Genes: UUS_RS0122085 or UUS_RS0123705 or UUS_RS0111600

57. Phosphatidylglycerol synthase (n-C16:0) (PGSA160), EC 2.7.8.5
   CDP-1,2-dihexadecanoylglycerol + Glycerol 3-phosphate → CMP + H+ + Phosphatidylglycerophosphate (dihexadecanoyl, n-C16:0)  (cytosol)
   Genes: UUS_RS0109330

58. phosphatidylglycerol phosphate phosphatase (n-C16:0) (PGPP160), EC 3.1.3.27
   H2O + Phosphatidylglycerophosphate (dihexadecanoyl, n-C16:0) → Phosphatidylglycerol (dihexadecanoyl, n-C16:0) + phosphate  (cytosol)
   Genes: UUS_RS0113245 or UUS_RS0105215

59. Phosphatidylserine syntase (n-C16:0) (PSSA160), EC 2.7.8.8
   CDP-1,2-dihexadecanoylglycerol + L-serine → CMP + H+ + phosphatidylserine (dihexadecanoyl, n-C16:0)  (cytosol)
   Genes: UUS_RS0119680

60. Phosphatidylserine decarboxylase (n-C16:0) (PSD160), EC 4.1.1.65
   H+ + phosphatidylserine (dihexadecanoyl, n-C16:0) → CO2 + phosphatidylethanolamine (dihexadecanoyl, n-C16:0)  (cytosol)
   Genes: UUS_RS0116420

61. 1-hexadecanoyl-sn-glycerol 3-phosphate O-acyltransferase (n-C16:0) (AGPAT160), EC 2.3.1.51
   1-hexadecanoyl-sn-glycerol 3-phosphate + Palmitoyl-ACP (n-C16:0ACP) → acyl carrier protein + 1,2-dihexadecanoyl-sn-glycerol 3-phosphate  (cytosol)
   Genes: UUS_RS0121395

62. Lysophospholipase L1 (2-acylglycerophosphotidate, n-C16:0) (LPLIPAL1A160), EC 3.1.1.5
   1-hexadecanoyl-sn-glycerol 3-phosphate + H2O → Glycerol 3-phosphate + H+ + Hexadecanoate (n-C16:0)  (cytosol)
   Genes: UUS_RS0111725 or UUS_RS0117210

63. glycerol-3-phosphate acyltransferase (C16:1) (G3PAT161), EC 2.3.1.15
   Glycerol 3-phosphate + cis-hexadec-9-enoyl-[acyl-carrier protein] (n-C16:1) → 1-hexadec-9-enoyl-sn-glycerol 3-phosphate + acyl carrier protein  (cytosol)
   Genes: UUS_RS0122415 or (UUS_RS0109040 and UUS_RS0121545)

64. 1-hexadec-7-enoyl-sn-glycerol 3-phosphate O-acyltransferase (n-C16:1) (AGPAT161), EC 2.3.1.51
   1-hexadec-9-enoyl-sn-glycerol 3-phosphate + cis-hexadec-9-enoyl-[acyl-carrier protein] (n-C16:1) → acyl carrier protein + 1,2-dihexadec-9-enoyl-sn-glycerol 3-phosphate  (cytosol)
   Genes: UUS_RS0121395

65. CDP-diacylglycerol synthetase (n-C16:1) (DASYN161), EC 2.7.7.41
   CTP + H+ + 1,2-dihexadec-9-enoyl-sn-glycerol 3-phosphate → CDP-1,2-dihexadec-9-enoylglycerol + Diphosphate  (cytosol)
   Genes: UUS_RS0119840

66. CDP-Diacylglycerol pyrophostatase (n-C16:1) (CDAPPA161), EC 3.6.1.26
   CDP-1,2-dihexadec-9-enoylglycerol + H2O → CMP + 2 H+ + 1,2-dihexadec-9-enoyl-sn-glycerol 3-phosphate  (cytosol)
   Genes: UUS_RS0111600 or UUS_RS0122085 or UUS_RS0123705

67. Phosphatidylglycerol synthase (n-C16:1) (PGSA161), EC 2.7.8.5
   CDP-1,2-dihexadec-9-enoylglycerol + Glycerol 3-phosphate → CMP + H+ + Phosphatidylglycerophosphate (dihexadec-9-enoyl, n-C16:1)  (cytosol)
   Genes: UUS_RS0109330

68. phosphatidylglycerol phosphate phosphatase (n-C16:1) (PGPP161), EC 3.1.3.27
   H2O + Phosphatidylglycerophosphate (dihexadec-9-enoyl, n-C16:1) → Phosphatidylglycerol (dihexadec-9-enoyl, n-C16:1) + phosphate  (cytosol)
   Genes: UUS_RS0113245 or UUS_RS0105215

69. Phosphatidylserine syntase (n-C16:1) (PSSA161), EC 2.7.8.8
   CDP-1,2-dihexadec-9-enoylglycerol + L-serine → CMP + H+ + phosphatidylserine (dihexadec-9-enoyl, n-C16:1)  (cytosol)
   Genes: UUS_RS0119680

70. Phosphatidylserine decarboxylase (n-C16:1) (PSD161), EC 4.1.1.65
   H+ + phosphatidylserine (dihexadec-9-enoyl, n-C16:1) → CO2 + phosphatidylethanolamine (dihexadec-9enoyl, n-C16:1)  (cytosol)
   Genes: UUS_RS0116420

71. Lysophospholipase L1 (2-acylglycerophosphotidate, n-C16:1) (LPLIPAL1A161), EC 3.1.1.5
   1-hexadec-9-enoyl-sn-glycerol 3-phosphate + H2O → Glycerol 3-phosphate + H+ + Hexadecenoate (n-C16:1)  (cytosol)
   Genes: UUS_RS0111725 or UUS_RS0117210

72. glycerol-3-phosphate acyltransferase (C18:0) (G3PAT180), EC 2.3.1.15
   Glycerol 3-phosphate + Octadecanoyl-ACP (n-C18:0ACP) → 1-octadecanoyl-sn-glycerol 3-phosphate + acyl carrier protein  (cytosol)
   Genes: UUS_RS0122415 or (UUS_RS0109040 and UUS_RS0121545)

73. stearoyl-1-acylglycerol-3-phosphate O-acyltransferase (ACOAAGPAT180), EC 2.3.1.51
   1-octadecanoyl-sn-glycerol 3-phosphate + Stearoyl-CoA (n-C18:0CoA) → CoA + 1,2-dioctadecanoyl-sn-glycerol 3-phosphate  (cytosol)
   Genes: UUS_RS0121395

74. CDP-diacylglycerol synthetase (n-C18:0) (DASYN180), EC 2.7.7.41
   CTP + H+ + 1,2-dioctadecanoyl-sn-glycerol 3-phosphate → CDP-1,2-dioctadecanoylglycerol + Diphosphate  (cytosol)
   Genes: UUS_RS0119840

75. CDP-Diacylglycerol pyrophostatase (n-C18:0) (CDAPPA180), EC 3.6.1.26
   CDP-1,2-dioctadecanoylglycerol + H2O → CMP + 2 H+ + 1,2-dioctadecanoyl-sn-glycerol 3-phosphate  (cytosol)
   Genes: UUS_RS0122085 or UUS_RS0123705 or UUS_RS0111600

76. Phosphatidylglycerol synthase (n-C18:0) (PGSA180), EC 2.7.8.5
   CDP-1,2-dioctadecanoylglycerol + Glycerol 3-phosphate → CMP + H+ + Phosphatidylglycerophosphate (dioctadecanoyl, n-C18:0)  (cytosol)
   Genes: UUS_RS0109330

77. phosphatidylglycerol phosphate phosphatase (n-C18:0) (PGPP180), EC 3.1.3.27
   H2O + Phosphatidylglycerophosphate (dioctadecanoyl, n-C18:0) → Phosphatidylglycerol (dioctadecanoyl, n-C18:0) + phosphate  (cytosol)
   Genes: UUS_RS0113245 or UUS_RS0105215

78. Phosphatidylserine syntase (n-C18:0) (PSSA180), EC 2.7.8.8
   CDP-1,2-dioctadecanoylglycerol + L-serine → CMP + H+ + phosphatidylserine (dioctadecanoyl, n-C18:0)  (cytosol)
   Genes: UUS_RS0119680

79. Phosphatidylserine decarboxylase (n-C18:0) (PSD180), EC 4.1.1.65
   H+ + phosphatidylserine (dioctadecanoyl, n-C18:0) → CO2 + phosphatidylethanolamine (dioctadecanoyl, n-C18:0)  (cytosol)
   Genes: UUS_RS0116420

80. 1-octadecanoyl-sn-glycerol 3-phosphate O-acyltransferase (n-C18:0) (AGPAT180), EC 2.3.1.51
   1-octadecanoyl-sn-glycerol 3-phosphate + Octadecanoyl-ACP (n-C18:0ACP) → acyl carrier protein + 1,2-dioctadecanoyl-sn-glycerol 3-phosphate  (cytosol)
   Genes: UUS_RS0121395

81. Lysophospholipase L1 (2-acylglycerophosphotidate, n-C18:0) (LPLIPAL1A180), EC 3.1.1.5
   1-octadecanoyl-sn-glycerol 3-phosphate + H2O → Glycerol 3-phosphate + H+ + octadecanoate (n-C18:0)  (cytosol)
   Genes: UUS_RS0111725 or UUS_RS0117210

82. glycerol-3-phosphate acyltransferase (C18:1) (G3PAT181), EC 2.3.1.15
   Glycerol 3-phosphate + cis-octadec-11-enoyl-[acyl-carrier protein] (n-C18:1) → 1-octadec-11-enoyl-sn-glycerol 3-phosphate + acyl carrier protein  (cytosol)
   Genes: UUS_RS0122415 or (UUS_RS0121545 and UUS_RS0109040)

83. 1-octadec-7-enoyl-sn-glycerol 3-phosphate O-acyltransferase (n-C18:1) (AGPAT181), EC 2.3.1.51
   1-octadec-11-enoyl-sn-glycerol 3-phosphate + cis-octadec-11-enoyl-[acyl-carrier protein] (n-C18:1) → acyl carrier protein + 1,2-dioctadec-11-enoyl-sn-glycerol 3-phosphate  (cytosol)
   Genes: UUS_RS0121395

84. CDP-diacylglycerol synthetase (n-C18:1) (DASYN181), EC 2.7.7.41
   CTP + H+ + 1,2-dioctadec-11-enoyl-sn-glycerol 3-phosphate → CDP-1,2-dioctadec-11-enoylglycerol + Diphosphate  (cytosol)
   Genes: UUS_RS0119840

85. CDP-Diacylglycerol pyrophostatase (n-C18:1) (CDAPPA181), EC 3.6.1.26
   CDP-1,2-dioctadec-11-enoylglycerol + H2O → CMP + 2 H+ + 1,2-dioctadec-11-enoyl-sn-glycerol 3-phosphate  (cytosol)
   Genes: UUS_RS0122085 or UUS_RS0123705 or UUS_RS0111600

86. Phosphatidylglycerol synthase (n-C18:1) (PGSA181), EC 2.7.8.5
   CDP-1,2-dioctadec-11-enoylglycerol + Glycerol 3-phosphate → CMP + H+ + Phosphatidylglycerophosphate (dioctadec-11-enoyl, n-C18:1)  (cytosol)
   Genes: UUS_RS0109330

87. phosphatidylglycerol phosphate phosphatase (n-C18:1) (PGPP181), EC 3.1.3.27
   H2O + Phosphatidylglycerophosphate (dioctadec-11-enoyl, n-C18:1) → Phosphatidylglycerol (dioctadec-11-enoyl, n-C18:1) + phosphate  (cytosol)
   Genes: UUS_RS0113245 or UUS_RS0105215

88. Phosphatidylserine syntase (n-C18:1) (PSSA181), EC 2.7.8.8
   CDP-1,2-dioctadec-11-enoylglycerol + L-serine → CMP + H+ + phosphatidylserine (dioctadec-11-enoyl, n-C18:1)  (cytosol)
   Genes: UUS_RS0119680

89. Phosphatidylserine decarboxylase (n-C18:1) (PSD181), EC 4.1.1.65
   H+ + phosphatidylserine (dioctadec-11-enoyl, n-C18:1) → CO2 + phosphatidylethanolamine (dioctadec-11-enoyl, n-C18:1)  (cytosol)
   Genes: UUS_RS0116420

90. Lysophospholipase L1 (2-acylglycerophosphotidate, n-C18:1) (LPLIPAL1A181), EC 3.1.1.5
   1-octadec-11-enoyl-sn-glycerol 3-phosphate + H2O → Glycerol 3-phosphate + H+ + octadecenoate (n-C18:1)  (cytosol)
   Genes: UUS_RS0111725 or UUS_RS0117210

91. anteisopentadecanoyl-glycerol-3-phosphate O-acyltransferase (G3PATAI15), EC 2.3.1.15
   fa4coa,Anteiso-C15:0 CoA Anteisopentadecanoyl-CoA + Glycerol 3-phosphate + H+ → 1-anteisopentadecanoyl-sn-glycerol 3-phosphate (12-methyl-tetradecanoyl, anteiso-C15) + CoA  (cytosol)
   Genes: UUS_RS0122415 or (UUS_RS0121545 and UUS_RS0109040)

92. anteisopentadecanoyl-1-acylglycerol-3-phosphate O-acyltransferase (ACOAAGPATAI15), EC 2.3.1.51
   1-anteisopentadecanoyl-sn-glycerol 3-phosphate (12-methyl-tetradecanoyl, anteiso-C15) + fa4coa,Anteiso-C15:0 CoA Anteisopentadecanoyl-CoA → CoA + H+ + 1,2-dianteisopentadecanoyl-sn-glycerol 3-phosphate (12-methyl-tetradecanoyl, anteiso-C15)  (cytosol)
   Genes: UUS_RS0121395

93. anteisopentadecanoyl-phosphatidate cytidylyltransferase (DASYNAI15), EC 2.7.7.41
   CTP + H+ + 1,2-dianteisopentadecanoyl-sn-glycerol 3-phosphate (12-methyl-tetradecanoyl, anteiso-C15) → CDP-1,2-dianteisopentadecanoylglycerol (12-methyl-tetradecanoyl, anteiso-C15) + Diphosphate  (cytosol)
   Genes: UUS_RS0119840

94. anteisopentadecanoyl-CDPdiacylglycerolsn-glycerol-3-phosphate 3-phosphatidyltransferase (PGSAAI15), EC 2.7.8.5
   CDP-1,2-dianteisopentadecanoylglycerol (12-methyl-tetradecanoyl, anteiso-C15) + Glycerol 3-phosphate → CMP + H+ + Phosphatidylglycerophosphate (12-methyl-tetradecanoyl, anteiso-C15)  (cytosol)
   Genes: UUS_RS0109330

95. anteisopentadecanoyl-Phosphatidylglycerophosphate phosphohydrolase (PGPPAI15), EC 3.1.3.27
   H2O + Phosphatidylglycerophosphate (12-methyl-tetradecanoyl, anteiso-C15) → Phosphatidylglycerol (12-methyl-tetradecanoyl, anteiso-C15) + phosphate  (cytosol)
   Genes: UUS_RS0113245 or UUS_RS0105215

96. anteisopentadecanoyl-CDPdiacylglycerol-serine O-phosphatidyltransferase (PSSAAI15), EC 2.7.8.8
   CDP-1,2-dianteisopentadecanoylglycerol (12-methyl-tetradecanoyl, anteiso-C15) + L-serine → CMP + H+ + Phosphatidylserine (12-methyl-tetradecanoyl, anteiso-C15)  (cytosol)
   Genes: UUS_RS0119680

97. anteisopentadecanoyl-phosphatidylserine decarboxylase (PSDAI15), EC 4.1.1.65
   H+ + Phosphatidylserine (12-methyl-tetradecanoyl, anteiso-C15) → CO2 + Phosphatidylethanolamine (12-methyl-tetradecanoyl, anteiso-C15)  (cytosol)
   Genes: UUS_RS0116420

98. anteisoheptadecanoyl-glycerol-3-phosphate O-acyltransferase (G3PATAI17), EC 2.3.1.15
   fa12coa,Anteiso-C17:0 CoA Anteisoheptadecanoyl-CoA + Glycerol 3-phosphate → 1-anteisoheptadecanoyl-sn-glycerol 3-phosphate (14-methyl-hexadecanoyl, anteiso-C17) + CoA  (cytosol)
   Genes: UUS_RS0122415 or (UUS_RS0109040 and UUS_RS0121545)

99. anteisoheptadecanoyl-1-acylglycerol-3-phosphate O-acyltransferase (ACOAAGPATAI17), EC 2.3.1.51
   1-anteisoheptadecanoyl-sn-glycerol 3-phosphate (14-methyl-hexadecanoyl, anteiso-C17) + fa12coa,Anteiso-C17:0 CoA Anteisoheptadecanoyl-CoA → CoA + 1,2-dianteisoheptadecanoyl-sn-glycerol 3-phosphate (14-methyl-hexadecanoyl, anteiso-C17)  (cytosol)
   Genes: UUS_RS0121395

100. anteisoheptadecanoyl-phosphatidate cytidylyltransferase (DASYNAI17), EC 2.7.7.41
   CTP + H+ + 1,2-dianteisoheptadecanoyl-sn-glycerol 3-phosphate (14-methyl-hexadecanoyl, anteiso-C17) → CDP-1,2-dianteisoheptadecanoylglycerol (14-methyl-hexadecanoyl, anteiso-C17) + Diphosphate  (cytosol)
   Genes: UUS_RS0119840